One subsystem of NP_bin_1_pep (JianfengLiu1/Biohydrogen_GEMs_iMeta), a genome-scale metabolic model of an organism or community that the file does not name: 4 reactions and 3 genes.
The model file names no subsystems; reactions are grouped by the subsystem or pathway that their identifiers have in BiGG, VMH, KEGG or MetaCyc, so a group may be only a fragment of its pathway.

1. Agmatine deaminase, EC 3.5.3.12
   Agmatine + H2O => N-Carbamoylputrescine + Ammonium  (cytosol)
   Genes: NP_bin_1_GM000457

2. N-carbamoylputrescine amidohydrolase
   N-Carbamoylputrescine + 2 H2O + H+ => Bicarbonate + Ammonium + Putrescine  (cytosol)
   Genes: NP_bin_1_GM000458

3. Glutamate dehydrogenase (NAD), EC 1.4.1.2, 1.4.1.3, 1.4.1.4
   L-Glutamate + H2O + NAD+ <=> 2-Oxoglutarate + 2 H+ + NADH + Ammonia  (cytosol)
   Genes: NP_bin_1_GM000110

4. Nitrite Reductase (Menaquinole-8, periplasm)
   2 H+ [periplasm] + 3 Menaquinol 8 [cytosol] + Nitrite [periplasm] => 2 H2O [periplasm] + 3 Menaquinone 8 [cytosol] + Ammonium [periplasm]

Genes: NP_bin_1_GM000457, NP_bin_1_GM000458, NP_bin_1_GM000110

Subsystem: Nitrogen metabolism